A KEGG organism pathway
Organism: Shigella sp. PAMC 28760 (Prokaryotes > Bacteria > Enterobacteria > Shigella)
The steps and any description are KEGG's general ones. This genome's genes are matched to them by orthology.

[Reaction sequence 1]
1. Pyruvate => (S)-2-Acetolactate. (S)-2-Acetolactate + CO2 <=> 2 Pyruvate (R00226, EC 2.2.1.6). Catalysed by acetolactate synthase I/II/III large subunit: A0259_00295, A0259_04220, A0259_22330; acetolactate synthase I/III small subunit: ilvH (A0259_04225), A0259_22325; acetolactate synthase II small subunit: ilvM (A0259_00300).
2. (S)-2-Acetolactate <=> 3-Hydroxy-3-methyl-2-oxobutanoic acid (R05071, EC 1.1.1.86). Catalysed by ketol-acid reductoisomerase: A0259_00325.
3. 3-Hydroxy-3-methyl-2-oxobutanoic acid => (R)-2,3-Dihydroxy-3-methylbutanoate. (R)-2,3-Dihydroxy-3-methylbutanoate + NADP+ <=> 3-Hydroxy-3-methyl-2-oxobutanoic acid + NADPH + H+ (R04440, EC 1.1.1.86). Catalysed by ketol-acid reductoisomerase: A0259_00325.
  Alternative to steps 2-3: (S)-2-Acetolactate => (R)-2,3-Dihydroxy-3-methylbutanoate. (R)-2,3-Dihydroxy-3-methylbutanoate + NADP+ <=> (S)-2-Acetolactate + NADPH + H+ (R04439, EC 1.1.1.86). Catalysed by ketol-acid reductoisomerase: A0259_00325.
4. (R)-2,3-Dihydroxy-3-methylbutanoate => 3-Methyl-2-oxobutanoic acid. (R)-2,3-Dihydroxy-3-methylbutanoate <=> 3-Methyl-2-oxobutanoic acid + H2O (R04441, EC 4.2.1.9). Catalysed by dihydroxy-acid dehydratase: A0259_00310.
5. 3-Methyl-2-oxobutanoic acid <=> L-Valine. L-Valine + 2-Oxoglutarate <=> 3-Methyl-2-oxobutanoic acid + L-Glutamate (R01214, EC 2.6.1.42). Catalysed by branched-chain amino acid aminotransferase: A0259_00305.
6. New starting compound: 2-Oxobutanoate => (S)-2-Aceto-2-hydroxybutanoate. Pyruvate + 2-Oxobutanoate <=> (S)-2-Aceto-2-hydroxybutanoate + CO2 (R08648, EC 2.2.1.6). Catalysed by acetolactate synthase I/II/III large subunit: A0259_00295, A0259_04220, A0259_22330; acetolactate synthase I/III small subunit: ilvH, A0259_22325; acetolactate synthase II small subunit: ilvM.
7. (S)-2-Aceto-2-hydroxybutanoate <=> (R)-3-Hydroxy-3-methyl-2-oxopentanoate (R05069, EC 1.1.1.86). Catalysed by ketol-acid reductoisomerase: A0259_00325.
8. (R)-3-Hydroxy-3-methyl-2-oxopentanoate => (R)-2,3-Dihydroxy-3-methylpentanoate. (R)-2,3-Dihydroxy-3-methylpentanoate + NADP+ <=> (R)-3-Hydroxy-3-methyl-2-oxopentanoate + NADPH + H+ (R05068, EC 1.1.1.86). Catalysed by ketol-acid reductoisomerase: A0259_00325.
9. (R)-2,3-Dihydroxy-3-methylpentanoate => (S)-3-Methyl-2-oxopentanoic acid. (R)-2,3-Dihydroxy-3-methylpentanoate <=> (S)-3-Methyl-2-oxopentanoic acid + H2O (R05070, EC 4.2.1.9). Catalysed by dihydroxy-acid dehydratase: A0259_00310.
10. (S)-3-Methyl-2-oxopentanoic acid <=> L-Isoleucine. L-Isoleucine + 2-Oxoglutarate <=> (S)-3-Methyl-2-oxopentanoic acid + L-Glutamate (R02199, EC 2.6.1.42). Catalysed by branched-chain amino acid aminotransferase: A0259_00305.

[Reaction sequence 2]
1. L-Aspartate => 4-Phospho-L-aspartate. ATP + L-Aspartate <=> ADP + 4-Phospho-L-aspartate (R00480, EC 2.7.2.4). Catalysed by aspartate kinase: A0259_01710; bifunctional aspartokinase / homoserine dehydrogenase 1: thrA (A0259_03825); bifunctional aspartokinase / homoserine dehydrogenase 2: metL (A0259_01280).
2. 4-Phospho-L-aspartate => L-Aspartate 4-semialdehyde. L-Aspartate 4-semialdehyde + Orthophosphate + NADP+ <=> 4-Phospho-L-aspartate + NADPH + H+ (R02291, EC 1.2.1.11). Catalysed by aspartate-semialdehyde dehydrogenase: A0259_20930.
3. L-Aspartate 4-semialdehyde => (2S,4S)-4-Hydroxy-2,3,4,5-tetrahydrodipicolinate. L-Aspartate 4-semialdehyde + Pyruvate <=> (2S,4S)-4-Hydroxy-2,3,4,5-tetrahydrodipicolinate + H2O (R10147, EC 4.3.3.7). Catalysed by 4-hydroxy-tetrahydrodipicolinate synthase: A0259_16100.
4. (2S,4S)-4-Hydroxy-2,3,4,5-tetrahydrodipicolinate => 2,3,4,5-Tetrahydrodipicolinate. 2,3,4,5-Tetrahydrodipicolinate + NAD+ + H2O <=> (2S,4S)-4-Hydroxy-2,3,4,5-tetrahydrodipicolinate + NADH + H+ (R04198, EC 1.17.1.8). Catalysed by 4-hydroxy-tetrahydrodipicolinate reductase: A0259_03980. Alternatively: 2,3,4,5-Tetrahydrodipicolinate + NADP+ + H2O <=> (2S,4S)-4-Hydroxy-2,3,4,5-tetrahydrodipicolinate + NADPH + H+ (R04199, EC 1.17.1.8). Catalysed by 4-hydroxy-tetrahydrodipicolinate reductase: A0259_03980.
5. 2,3,4,5-Tetrahydrodipicolinate => N-Succinyl-2-L-amino-6-oxoheptanedioate. Succinyl-CoA + 2,3,4,5-Tetrahydrodipicolinate + H2O <=> CoA + N-Succinyl-2-L-amino-6-oxoheptanedioate (R04365, EC 2.3.1.117). Catalysed by 2,3,4,5-tetrahydropyridine-2,6-dicarboxylate N-succinyltransferase: dapD (A0259_04675).
6. N-Succinyl-2-L-amino-6-oxoheptanedioate => N-Succinyl-LL-2,6-diaminoheptanedioate. N-Succinyl-LL-2,6-diaminoheptanedioate + 2-Oxoglutarate <=> N-Succinyl-2-L-amino-6-oxoheptanedioate + L-Glutamate (R04475, EC 2.6.1.17). Catalysed by acetylornithine/N-succinyldiaminopimelate aminotransferase: argD (A0259_20545).
7. N-Succinyl-LL-2,6-diaminoheptanedioate => LL-2,6-Diaminoheptanedioate. N-Succinyl-LL-2,6-diaminoheptanedioate + H2O <=> Succinate + LL-2,6-Diaminoheptanedioate (R02734, EC 3.5.1.18). Catalysed by succinyl-diaminopimelate desuccinylase: A0259_16060.
8. LL-2,6-Diaminoheptanedioate <=> meso-2,6-Diaminoheptanedioate (R02735, EC 5.1.1.7). Catalysed by diaminopimelate epimerase: dapF (A0259_00505).
9. meso-2,6-Diaminoheptanedioate => L-Lysine. meso-2,6-Diaminoheptanedioate <=> L-Lysine + CO2 (R00451, EC 4.1.1.20). Catalysed by diaminopimelate decarboxylase: A0259_17805.

[Reaction sequence 3 (genes listed for only part of it)]
1. L-Aspartate => 4-Phospho-L-aspartate. Reaction R00480 (A0259_01710, thrA, metL), as in step 1 of reaction sequence 2.
2. 4-Phospho-L-aspartate => L-Aspartate 4-semialdehyde. Reaction R02291 (A0259_20930), as in step 2 of reaction sequence 2.
3. L-Aspartate 4-semialdehyde => L-Homoserine. L-Homoserine + NAD+ <=> L-Aspartate 4-semialdehyde + NADH + H+ (R01773, EC 1.1.1.3). Catalysed by bifunctional aspartokinase / homoserine dehydrogenase 1: thrA; bifunctional aspartokinase / homoserine dehydrogenase 2: metL. Alternatively: L-Homoserine + NADP+ <=> L-Aspartate 4-semialdehyde + NADPH + H+ (R01775, EC 1.1.1.3). Catalysed by bifunctional aspartokinase / homoserine dehydrogenase 1: thrA; bifunctional aspartokinase / homoserine dehydrogenase 2: metL.
4. L-Homoserine => O-Succinyl-L-homoserine. Succinyl-CoA + L-Homoserine <=> CoA + O-Succinyl-L-homoserine (R01777, EC 2.3.1.46). Catalysed by homoserine O-succinyltransferase/O-acetyltransferase: A0259_01655.
5. O-Succinyl-L-homoserine => L-Cystathionine. O-Succinyl-L-homoserine + L-Cysteine <=> L-Cystathionine + Succinate (R03260, EC 2.5.1.48). Catalysed by cystathionine gamma-synthase: A0259_01275.
6. From the product of step 3: L-Homoserine => O-Phospho-L-homoserine. ATP + L-Homoserine <=> ADP + O-Phospho-L-homoserine (R01771, EC 2.7.1.39). Catalysed by homoserine kinase: A0259_03830.
7. O-Phospho-L-homoserine => L-Cystathionine. Reaction R13363. No gene is listed for this step.
8. L-Cystathionine => L-Homocysteine. L-Cystathionine + H2O <=> L-Homocysteine + Ammonia + Pyruvate (R01286, EC 4.4.1.13). Catalysed by cysteine-S-conjugate beta-lyase: A0259_18775; cysteine-S-conjugate beta-lyase: A0259_12135.
9. L-Homocysteine => L-Methionine. 5-Methyltetrahydrofolate + L-Homocysteine <=> Tetrahydrofolate + L-Methionine (R00946, EC 2.1.1.13). Catalysed by 5-methyltetrahydrofolate--homocysteine methyltransferase: metH (A0259_01685). Alternatively: 5-Methyltetrahydropteroyltri-L-glutamate + L-Homocysteine <=> Tetrahydropteroyltri-L-glutamate + L-Methionine (R04405, EC 2.1.1.14). Catalysed by 5-methyltetrahydropteroyltriglutamate--homocysteine methyltransferase: A0259_00625.

[Reaction sequence 4]
1. 5-Phospho-alpha-D-ribose 1-diphosphate => 1-(5-Phospho-D-ribosyl)-ATP. 1-(5-Phospho-D-ribosyl)-ATP + Diphosphate <=> ATP + 5-Phospho-alpha-D-ribose 1-diphosphate (R01071, EC 2.4.2.17). Catalysed by ATP phosphoribosyltransferase: hisG (A0259_13915).
2. 1-(5-Phospho-D-ribosyl)-ATP => Phosphoribosyl-AMP. 1-(5-Phospho-D-ribosyl)-ATP + H2O <=> Phosphoribosyl-AMP + Diphosphate (R04035, EC 3.6.1.31). Catalysed by phosphoribosyl-AMP cyclohydrolase / phosphoribosyl-ATP pyrophosphohydrolase: A0259_13950.
3. Phosphoribosyl-AMP => 5-(5-Phospho-D-ribosylaminoformimino)-1-(5-phosphoribosyl)-imidazole-4-carboxamide. Phosphoribosyl-AMP + H2O <=> 5-(5-Phospho-D-ribosylaminoformimino)-1-(5-phosphoribosyl)-imidazole-4-carboxamide (R04037, EC 3.5.4.19). Catalysed by phosphoribosyl-AMP cyclohydrolase / phosphoribosyl-ATP pyrophosphohydrolase: A0259_13950.
4. 5-(5-Phospho-D-ribosylaminoformimino)-1-(5-phosphoribosyl)-imidazole-4-carboxamide <=> N-(5'-Phospho-D-1'-ribulosylformimino)-5-amino-1-(5''-phospho-D-ribosyl)-4-imidazolecarboxamide (R04640, EC 5.3.1.16). Catalysed by phosphoribosylformimino-5-aminoimidazole carboxamide ribotide isomerase: A0259_13940.
5. N-(5'-Phospho-D-1'-ribulosylformimino)-5-amino-1-(5''-phospho-D-ribosyl)-4-imidazolecarboxamide => D-erythro-1-(Imidazol-4-yl)glycerol 3-phosphate. N-(5'-Phospho-D-1'-ribulosylformimino)-5-amino-1-(5''-phospho-D-ribosyl)-4-imidazolecarboxamide + L-Glutamine <=> D-erythro-1-(Imidazol-4-yl)glycerol 3-phosphate + 1-(5'-Phosphoribosyl)-5-amino-4-imidazolecarboxamide + L-Glutamate (R04558, EC 4.3.2.10). Catalysed by imidazole glycerol-phosphate synthase subunit HisF: A0259_13945; imidazole glycerol-phosphate synthase subunit HisH: hisH (A0259_13935).
6. D-erythro-1-(Imidazol-4-yl)glycerol 3-phosphate => 3-(Imidazol-4-yl)-2-oxopropyl phosphate. D-erythro-1-(Imidazol-4-yl)glycerol 3-phosphate <=> 3-(Imidazol-4-yl)-2-oxopropyl phosphate + H2O (R03457, EC 4.2.1.19). Catalysed by imidazoleglycerol-phosphate dehydratase / histidinol-phosphatase: A0259_13930.
7. 3-(Imidazol-4-yl)-2-oxopropyl phosphate => L-Histidinol phosphate. L-Histidinol phosphate + 2-Oxoglutarate <=> 3-(Imidazol-4-yl)-2-oxopropyl phosphate + L-Glutamate (R03243, EC 2.6.1.9). Catalysed by histidinol-phosphate aminotransferase: A0259_13925.
8. L-Histidinol phosphate => L-Histidinol. L-Histidinol phosphate + H2O <=> L-Histidinol + Orthophosphate (R03013, EC 3.1.3.15). Catalysed by imidazoleglycerol-phosphate dehydratase / histidinol-phosphatase: A0259_13930.
9. L-Histidinol => L-Histidinal. L-Histidinol + NAD+ <=> L-Histidinal + NADH + H+ (R03012, EC 1.1.1.23). Catalysed by histidinol dehydrogenase: hisD (A0259_13920).
10. L-Histidinal => L-Histidine. L-Histidinal + H2O + NAD+ <=> L-Histidine + NADH + H+ (R01163, EC 1.1.1.23). Catalysed by histidinol dehydrogenase: hisD.

[Reaction sequence 5]
1. Phosphoenolpyruvate + D-Erythrose 4-phosphate => 2-Dehydro-3-deoxy-D-arabino-heptonate 7-phosphate. Phosphoenolpyruvate + D-Erythrose 4-phosphate + H2O <=> 2-Dehydro-3-deoxy-D-arabino-heptonate 7-phosphate + Orthophosphate (R01826, EC 2.5.1.54). Catalysed by 3-deoxy-7-phosphoheptulonate synthase: A0259_07505, A0259_12575, A0259_16760.
2. 2-Dehydro-3-deoxy-D-arabino-heptonate 7-phosphate => 3-Dehydroquinate. 2-Dehydro-3-deoxy-D-arabino-heptonate 7-phosphate <=> 3-Dehydroquinate + Orthophosphate (R03083, EC 4.2.3.4). Catalysed by 3-dehydroquinate synthase: aroB (A0259_20700).
3. 3-Dehydroquinate => 3-Dehydroshikimate. 3-Dehydroquinate <=> 3-Dehydroshikimate + H2O (R03084, EC 4.2.1.10). Catalysed by 3-dehydroquinate dehydratase I: A0259_12510.
4. 3-Dehydroshikimate => Shikimate. Shikimate + NADP+ <=> 3-Dehydroshikimate + NADPH + H+ (R02413, EC 1.1.1.25). Catalysed by shikimate dehydrogenase: A0259_20145.
5. Shikimate => Shikimate 3-phosphate. ATP + Shikimate <=> ADP + Shikimate 3-phosphate (R02412, EC 2.7.1.71). Catalysed by shikimate kinase: aroL (A0259_05575), aroK (A0259_20705).
6. Shikimate 3-phosphate => 5-O-(1-Carboxyvinyl)-3-phosphoshikimate. Phosphoenolpyruvate + Shikimate 3-phosphate <=> Orthophosphate + 5-O-(1-Carboxyvinyl)-3-phosphoshikimate (R03460, EC 2.5.1.19). Catalysed by 3-phosphoshikimate 1-carboxyvinyltransferase: A0259_08645.
7. 5-O-(1-Carboxyvinyl)-3-phosphoshikimate => Chorismate. 5-O-(1-Carboxyvinyl)-3-phosphoshikimate <=> Chorismate + Orthophosphate (R01714, EC 4.2.3.5). Catalysed by chorismate synthase: A0259_15465.

[Reaction sequence 6]
1. Chorismate => Anthranilate. Chorismate + Ammonia <=> Anthranilate + Pyruvate + H2O (R00985, EC 4.1.3.27). Catalysed by anthranilate synthase component I: A0259_10400; anthranilate synthase/phosphoribosyltransferase: A0259_10395. Alternatively: Chorismate + L-Glutamine <=> Anthranilate + Pyruvate + L-Glutamate (R00986, EC 4.1.3.27). Catalysed by anthranilate synthase component I: A0259_10400; anthranilate synthase/phosphoribosyltransferase: A0259_10395.
2. Anthranilate => N-(5-Phospho-D-ribosyl)anthranilate. N-(5-Phospho-D-ribosyl)anthranilate + Diphosphate <=> Anthranilate + 5-Phospho-alpha-D-ribose 1-diphosphate (R01073, EC 2.4.2.18). Catalysed by anthranilate synthase/phosphoribosyltransferase: A0259_10395.
3. N-(5-Phospho-D-ribosyl)anthranilate <=> 1-(2-Carboxyphenylamino)-1-deoxy-D-ribulose 5-phosphate (R03509, EC 5.3.1.24). Catalysed by indole-3-glycerol phosphate synthase / phosphoribosylanthranilate isomerase: A0259_10390.
4. 1-(2-Carboxyphenylamino)-1-deoxy-D-ribulose 5-phosphate => Indoleglycerol phosphate. 1-(2-Carboxyphenylamino)-1-deoxy-D-ribulose 5-phosphate <=> Indoleglycerol phosphate + CO2 + H2O (R03508, EC 4.1.1.48). Catalysed by indole-3-glycerol phosphate synthase / phosphoribosylanthranilate isomerase: A0259_10390.
5. Indoleglycerol phosphate => L-Tryptophan. L-Serine + Indoleglycerol phosphate <=> L-Tryptophan + D-Glyceraldehyde 3-phosphate + H2O (R02722, EC 4.2.1.20). Catalysed by tryptophan synthase alpha chain: A0259_10380; tryptophan synthase beta chain: A0259_10385.

[Reaction sequence 7]
1. Glycerone phosphate <=> D-Glyceraldehyde 3-phosphate. D-Glyceraldehyde 3-phosphate <=> Glycerone phosphate (R01015, EC 5.3.1.1). Catalysed by triosephosphate isomerase (TIM): A0259_01170.
2. D-Glyceraldehyde 3-phosphate <=> 3-Phospho-D-glyceroyl phosphate. D-Glyceraldehyde 3-phosphate + Orthophosphate + NAD+ <=> 3-Phospho-D-glyceroyl phosphate + NADH + H+ (R01061, EC 1.2.1.12). Catalysed by glyceraldehyde 3-phosphate dehydrogenase (phosphorylating): A0259_11110, A0259_12965.
3. 3-Phospho-D-glyceroyl phosphate <=> 3-Phospho-D-glycerate. ATP + 3-Phospho-D-glycerate <=> ADP + 3-Phospho-D-glyceroyl phosphate (R01512, EC 2.7.2.3). Catalysed by phosphoglycerate kinase: A0259_18195.
4. 3-Phospho-D-glycerate <=> 2-Phospho-D-glycerate. 2-Phospho-D-glycerate <=> 3-Phospho-D-glycerate (R01518, EC 5.4.2.11, 5.4.2.12). Catalysed by 2,3-bisphosphoglycerate-dependent phosphoglycerate mutase: gpmA (A0259_07510); 2,3-bisphosphoglycerate-independent phosphoglycerate mutase: A0259_21930; 2,3-bisphosphoglycerate-dependent phosphoglycerate mutase: A0259_03775.
5. 2-Phospho-D-glycerate <=> Phosphoenolpyruvate. 2-Phospho-D-glycerate <=> Phosphoenolpyruvate + H2O (R00658, EC 4.2.1.11). Catalysed by enolase 1/2/3: eno (A0259_17465).
6. Phosphoenolpyruvate => Pyruvate. ATP + Pyruvate <=> ADP + Phosphoenolpyruvate (R00200, EC 2.7.1.40). Catalysed by pyruvate kinase: A0259_12420, A0259_13395.

[Reaction sequence 8]
1. L-Glutamate => N-Acetyl-L-glutamate. Acetyl-CoA + L-Glutamate <=> CoA + N-Acetyl-L-glutamate (R00259, EC 2.3.1.1). Catalysed by amino-acid N-acetyltransferase: A0259_17695.
2. N-Acetyl-L-glutamate => N-Acetyl-L-glutamate 5-phosphate. ATP + N-Acetyl-L-glutamate <=> ADP + N-Acetyl-L-glutamate 5-phosphate (R02649, EC 2.7.2.8). Catalysed by acetylglutamate kinase: A0259_01380.
3. N-Acetyl-L-glutamate 5-phosphate => N-Acetyl-L-glutamate 5-semialdehyde. N-Acetyl-L-glutamate 5-semialdehyde + Orthophosphate + NADP+ <=> N-Acetyl-L-glutamate 5-phosphate + NADPH + H+ (R03443, EC 1.2.1.38). Catalysed by N-acetyl-gamma-glutamyl-phosphate reductase: A0259_01375.
4. N-Acetyl-L-glutamate 5-semialdehyde => N-Acetylornithine. N-Acetylornithine + 2-Oxoglutarate <=> N-Acetyl-L-glutamate 5-semialdehyde + L-Glutamate (R02283, EC 2.6.1.11). Catalysed by acetylornithine/N-succinyldiaminopimelate aminotransferase: argD.
5. N-Acetylornithine => L-Ornithine. N-Acetylornithine + H2O <=> Acetate + L-Ornithine (R00669, EC 3.5.1.16). Catalysed by acetylornithine deacetylase: A0259_01370.

[Reaction sequence 9]
1. D-Fructose 6-phosphate + D-Glyceraldehyde 3-phosphate <=> D-Erythrose 4-phosphate + D-Xylulose 5-phosphate (R01067, EC 2.2.1.1). Catalysed by transketolase: A0259_16020, A0259_18235.
2. D-Erythrose 4-phosphate + D-Fructose 6-phosphate <=> Sedoheptulose 7-phosphate + D-Glyceraldehyde 3-phosphate. Sedoheptulose 7-phosphate + D-Glyceraldehyde 3-phosphate <=> D-Erythrose 4-phosphate + D-Fructose 6-phosphate (R08575, EC 2.2.1.2). Catalysed by transaldolase: A0259_03860, A0259_16015.
3. Sedoheptulose 7-phosphate + D-Glyceraldehyde 3-phosphate <=> D-Ribose 5-phosphate + D-Xylulose 5-phosphate (R01641, EC 2.2.1.1). Catalysed by transketolase: A0259_16020, A0259_18235.
4. D-Xylulose 5-phosphate <=> D-Ribulose 5-phosphate. D-Ribulose 5-phosphate <=> D-Xylulose 5-phosphate (R01529, EC 5.1.3.1). Catalysed by ribulose-phosphate 3-epimerase: A0259_20685.
5. D-Ribulose 5-phosphate <=> D-Ribose 5-phosphate. D-Ribose 5-phosphate <=> D-Ribulose 5-phosphate (R01056, EC 5.3.1.6). Catalysed by ribose 5-phosphate isomerase A: A0259_18135; ribose 5-phosphate isomerase B: A0259_02075.

[Reaction sequence 10]
1. 3-Phospho-D-glycerate <=> 3-Phosphonooxypyruvate. 3-Phospho-D-glycerate + NAD+ <=> 3-Phosphonooxypyruvate + NADH + H+ (R01513, EC 1.1.1.95). Catalysed by D-3-phosphoglycerate dehydrogenase / 2-oxoglutarate reductase: A0259_18130.
2. 3-Phosphonooxypyruvate <=> O-Phospho-L-serine. O-Phospho-L-serine + 2-Oxoglutarate <=> 3-Phosphonooxypyruvate + L-Glutamate (R04173, EC 2.6.1.52). Catalysed by phosphoserine aminotransferase: A0259_08640.
3. O-Phospho-L-serine => L-Serine. O-Phospho-L-serine + H2O <=> L-Serine + Orthophosphate (R00582, EC 3.1.3.3). Catalysed by phosphoserine phosphatase: serB (A0259_03735).

[Reaction sequence 11]
1. Chorismate <=> Prephenate (R01715, EC 5.4.99.5). Catalysed by chorismate mutase / prephenate dehydratase: pheA (A0259_16750); chorismate mutase / prephenate dehydrogenase: tyrA (A0259_16755).
2. Prephenate => Phenylpyruvate. Prephenate <=> Phenylpyruvate + H2O + CO2 (R01373, EC 4.2.1.51). Catalysed by chorismate mutase / prephenate dehydratase: pheA.
3. Phenylpyruvate => L-Phenylalanine. L-Phenylalanine + 2-Oxoglutarate <=> Phenylpyruvate + L-Glutamate (R00694, EC 2.6.1.1, 2.6.1.57, 2.6.1.9). Catalysed by aspartate aminotransferase: A0259_08745; histidinol-phosphate aminotransferase: A0259_13925; aromatic-amino-acid transaminase: A0259_01880.

[Reaction sequence 12]
1. Chorismate => Prephenate. Reaction R01715 (pheA, tyrA), as in step 1 of reaction sequence 11.
2. Prephenate => 3-(4-Hydroxyphenyl)pyruvate. Prephenate + NAD+ <=> 3-(4-Hydroxyphenyl)pyruvate + CO2 + NADH + H+ (R01728, EC 1.3.1.12). Catalysed by chorismate mutase / prephenate dehydrogenase: tyrA.
3. 3-(4-Hydroxyphenyl)pyruvate => L-Tyrosine. L-Tyrosine + 2-Oxoglutarate <=> 3-(4-Hydroxyphenyl)pyruvate + L-Glutamate (R00734, EC 2.6.1.1, 2.6.1.57, 2.6.1.9). Catalysed by aspartate aminotransferase: A0259_08745; histidinol-phosphate aminotransferase: A0259_13925; aromatic-amino-acid transaminase: A0259_01880.

[Reaction sequence 13]
1. Oxaloacetate + Acetyl-CoA => Citrate. Citrate + CoA <=> Acetyl-CoA + H2O + Oxaloacetate (R00351, EC 2.3.3.1, 2.3.3.5). Catalysed by citrate synthase: gltA (A0259_07300); 2-methylcitrate synthase: A0259_05335.
2. Citrate => Isocitrate. Citrate <=> cis-Aconitate + H2O (R01325, EC 4.2.1.3). Catalysed by aconitate hydratase: A0259_10490; aconitate hydratase 2 / 2-methylisocitrate dehydratase: A0259_04425. Then: Isocitrate <=> cis-Aconitate + H2O (R01900, EC 4.2.1.3). Catalysed by aconitate hydratase: A0259_10490; aconitate hydratase 2 / 2-methylisocitrate dehydratase: A0259_04425. Alternatively: Citrate <=> Isocitrate (R01324, EC 4.2.1.3). Catalysed by aconitate hydratase: A0259_10490; aconitate hydratase 2 / 2-methylisocitrate dehydratase: A0259_04425.
3. Isocitrate => 2-Oxoglutarate. Isocitrate + NADP+ <=> Oxalosuccinate + NADPH + H+ (R01899, EC 1.1.1.42). Catalysed by isocitrate dehydrogenase: A0259_09835. Then: Oxalosuccinate <=> 2-Oxoglutarate + CO2 (R00268, EC 1.1.1.42). Catalysed by isocitrate dehydrogenase: A0259_09835. Alternatively: Isocitrate + NADP+ <=> 2-Oxoglutarate + CO2 + NADPH + H+ (R00267, EC 1.1.1.42). Catalysed by isocitrate dehydrogenase: A0259_09835.

[Reaction sequence 14]
1. L-Glutamate => L-Glutamyl 5-phosphate. ATP + L-Glutamate <=> ADP + L-Glutamyl 5-phosphate (R00239, EC 2.7.2.11). Catalysed by glutamate 5-kinase: A0259_05070.
2. L-Glutamyl 5-phosphate => L-Glutamate 5-semialdehyde. L-Glutamate 5-semialdehyde + Orthophosphate + NADP+ <=> L-Glutamyl 5-phosphate + NADPH + H+ (R03313, EC 1.2.1.41). Catalysed by glutamate-5-semialdehyde dehydrogenase: A0259_05075.
3. L-Glutamate 5-semialdehyde => (S)-1-Pyrroline-5-carboxylate. L-Glutamate 5-semialdehyde <=> (S)-1-Pyrroline-5-carboxylate + H2O (R03314). Non-enzymatic.
4. (S)-1-Pyrroline-5-carboxylate => L-Proline. L-Proline + NADP+ <=> (S)-1-Pyrroline-5-carboxylate + NADPH + H+ (R01251, EC 1.5.1.2). Catalysed by pyrroline-5-carboxylate reductase: A0259_05565.

[Reaction sequence 15]
1. Carbamoyl phosphate + L-Ornithine => L-Citrulline. Carbamoyl phosphate + L-Ornithine <=> Orthophosphate + L-Citrulline (R01398, EC 2.1.3.3). Catalysed by ornithine carbamoyltransferase: A0259_02915.
2. L-Citrulline + L-Aspartate => N-(L-Arginino)succinate. ATP + L-Citrulline + L-Aspartate <=> AMP + Diphosphate + N-(L-Arginino)succinate (R01954, EC 6.3.4.5). Catalysed by argininosuccinate synthase: A0259_19610.
3. N-(L-Arginino)succinate => L-Arginine + Fumarate. N-(L-Arginino)succinate <=> Fumarate + L-Arginine (R01086, EC 4.3.2.1). Catalysed by argininosuccinate lyase: A0259_01385.

[Reaction sequence 16]
1. L-Serine => O-Acetyl-L-serine. L-Serine + Acetyl-CoA <=> O-Acetyl-L-serine + CoA (R00586, EC 2.3.1.30). Catalysed by serine O-acetyltransferase: cysE (A0259_21905).
2. O-Acetyl-L-serine + Hydrogen sulfide => L-Cysteine. O-Acetyl-L-serine + Hydrogen sulfide <=> L-Cysteine + Acetate (R00897, EC 2.5.1.47). Catalysed by cysteine synthase: A0259_15810.

[Reaction sequence 17 (genes listed for only part of it)]
1. Pyruvate => (R)-2-Methylmalate. Reaction R07399. No gene is listed for this step.
2. (R)-2-Methylmalate => 2-Methylmaleate. (R)-2-Methylmalate <=> 2-Methylmaleate + H2O (R03896, EC 4.2.1.35). Catalysed by 3-isopropylmalate/(R)-2-methylmalate dehydratase large subunit: A0259_04195; 3-isopropylmalate/(R)-2-methylmalate dehydratase small subunit: leuD (A0259_04190).
3. 2-Methylmaleate => D-erythro-3-Methylmalate. 2-Methylmaleate + H2O <=> D-erythro-3-Methylmalate (R03898, EC 4.2.1.35). Catalysed by 3-isopropylmalate/(R)-2-methylmalate dehydratase large subunit: A0259_04195; 3-isopropylmalate/(R)-2-methylmalate dehydratase small subunit: leuD.
4. D-erythro-3-Methylmalate => 2-Oxobutanoate. 2-Oxobutanoate + CO2 + NADH + H+ <=> D-erythro-3-Methylmalate + NAD+ (R00994, EC 1.1.1.85). Catalysed by 3-isopropylmalate dehydrogenase: A0259_04200.

[Reaction sequence 18 (genes listed for only part of it)]
1. L-Methionine => S-Adenosyl-L-methionine. Orthophosphate + Diphosphate + S-Adenosyl-L-methionine <=> ATP + L-Methionine + H2O (R00177, EC 2.5.1.6). Catalysed by S-adenosylmethionine synthetase: A0259_18270.
2. S-Adenosyl-L-methionine => S-Adenosyl-L-homocysteine. Reaction R10404. No gene is listed for this step.
3. S-Adenosyl-L-homocysteine => S-Ribosyl-L-homocysteine. S-Adenosyl-L-homocysteine + H2O <=> S-Ribosyl-L-homocysteine + Adenine (R00194, EC 3.2.2.9). Catalysed by adenosylhomocysteine nucleosidase: A0259_04645.
4. S-Ribosyl-L-homocysteine => L-Homocysteine. S-Ribosyl-L-homocysteine <=> (S)-4,5-Dihydroxypentane-2,3-dione + L-Homocysteine (R01291, EC 4.4.1.21). Catalysed by S-ribosylhomocysteine lyase: A0259_17025.
5. L-Homocysteine => L-Cystathionine. Reaction R10305. No gene is listed for this step.
6. L-Cystathionine => L-Cysteine. Reaction R01001. No gene is listed for this step.

[Reaction sequence 19 (genes listed for only part of it)]
1. D-Ribulose 5-phosphate + Formaldehyde <=> D-arabino-Hex-3-ulose 6-phosphate. Reaction R05338. No gene is listed for this step.
2. D-arabino-Hex-3-ulose 6-phosphate <=> D-Fructose 6-phosphate. Reaction R05339. No gene is listed for this step.
3. D-Fructose 6-phosphate <=> D-Fructose 1,6-bisphosphate. ATP + D-Fructose 6-phosphate <=> ADP + D-Fructose 1,6-bisphosphate (R00756, EC 2.7.1.11). Catalysed by 6-phosphofructokinase 1: A0259_01155; 6-phosphofructokinase 2: A0259_12670.
4. D-Fructose 1,6-bisphosphate <=> D-Glyceraldehyde 3-phosphate. D-Fructose 1,6-bisphosphate <=> Glycerone phosphate + D-Glyceraldehyde 3-phosphate (R01068, EC 4.1.2.13). Catalysed by fructose-bisphosphate aldolase, class II: A0259_18190; fructose-bisphosphate aldolase, class I: A0259_14305.

[Further reactions]
  N-Acetyl-L-citrulline => L-Citrulline. N-Acetyl-L-citrulline + H2O <=> Acetate + L-Citrulline (R09107, EC 3.5.1.16). Catalysed by acetylornithine deacetylase: A0259_01370.
  L-Threonine => 2-Oxobutanoate. L-Threonine <=> 2-Oxobutanoate + Ammonia (R00996, EC 4.3.1.19). Catalysed by threonine dehydratase: A0259_00315, A0259_19325.
  O-Phospho-L-homoserine => L-Threonine. O-Phospho-L-homoserine + H2O <=> L-Threonine + Orthophosphate (R01466, EC 4.2.3.1). Catalysed by threonine synthase: A0259_03835.
  Prephenate => L-Arogenate. Oxaloacetate + L-Arogenate <=> L-Aspartate + Prephenate (R01731, EC 2.6.1.57). Catalysed by aromatic-amino-acid transaminase: A0259_01880.
  L-Arogenate => L-Phenylalanine. L-Arogenate <=> L-Phenylalanine + H2O + CO2 (R00691, EC 4.2.1.51). Catalysed by chorismate mutase / prephenate dehydratase: pheA.
  D-Ribose 5-phosphate => 5-Phospho-alpha-D-ribose 1-diphosphate. ATP + D-Ribose 5-phosphate <=> AMP + 5-Phospho-alpha-D-ribose 1-diphosphate (R01049, EC 2.7.6.1). Catalysed by ribose-phosphate pyrophosphokinase: A0259_10100.
  3-Methyl-2-oxobutanoic acid => alpha-Isopropylmalate. alpha-Isopropylmalate + CoA <=> Acetyl-CoA + 3-Methyl-2-oxobutanoic acid + H2O (R01213, EC 2.3.3.13). Catalysed by 2-isopropylmalate synthase: A0259_04205.
  alpha-Isopropylmalate => (2R,3S)-3-Isopropylmalate. (2R,3S)-3-Isopropylmalate <=> alpha-Isopropylmalate (R10170, EC 4.2.1.33). Catalysed by 3-isopropylmalate/(R)-2-methylmalate dehydratase large subunit: A0259_04195; 3-isopropylmalate/(R)-2-methylmalate dehydratase small subunit: leuD.
  (2R,3S)-3-Isopropylmalate => 4-Methyl-2-oxopentanoate. (2R,3S)-3-Isopropylmalate + NAD+ <=> 4-Methyl-2-oxopentanoate + CO2 + NADH + H+ (R10052, EC 1.1.1.85). Catalysed by 3-isopropylmalate dehydrogenase: A0259_04200.
  L-Aspartate <=> Oxaloacetate. L-Aspartate + 2-Oxoglutarate <=> Oxaloacetate + L-Glutamate (R00355, EC 2.6.1.1). Catalysed by aspartate aminotransferase: A0259_08745.
  L-Aspartate => L-Asparagine. ATP + L-Aspartate + Ammonia <=> AMP + Diphosphate + L-Asparagine (R00483, EC 6.3.1.1). Catalysed by aspartate--ammonia ligase: A0259_00185.
  L-Aspartate => L-Asparagine. ATP + L-Aspartate + L-Glutamine + H2O <=> AMP + Diphosphate + L-Asparagine + L-Glutamate (R00578, EC 6.3.5.4). Catalysed by asparagine synthase (glutamine-hydrolysing): asnB (A0259_07040).
  L-Glutamate => L-Glutamine. ATP + L-Glutamate + Ammonia <=> ADP + Orthophosphate + L-Glutamine (R00253, EC 6.3.1.2). Catalysed by glutamine synthetase: glnA (A0259_00900).
  L-Glutamine => L-Glutamate. 2 L-Glutamate + NADP+ <=> L-Glutamine + 2-Oxoglutarate + NADPH + H+ (R00114, EC 1.4.1.13). Catalysed by glutamate synthase (NADPH) large chain: gltB (A0259_19810); glutamate synthase (NADPH) small chain: A0259_19815.
  L-Threonine <=> Glycine. L-Threonine <=> Glycine + Acetaldehyde (R00751, EC 4.1.2.48). Catalysed by threonine aldolase: A0259_08445.
  Glycine <=> L-Serine. 5,10-Methylenetetrahydrofolate + Glycine + H2O <=> Tetrahydrofolate + L-Serine (R00945, EC 2.1.2.1). Catalysed by glycine hydroxymethyltransferase: A0259_16480.
  L-Serine => Pyruvate. L-Serine <=> Pyruvate + Ammonia (R00220, EC 4.3.1.17, 4.3.1.19). Catalysed by L-serine dehydratase: A0259_13160, A0259_17560, A0259_19300; threonine dehydratase: A0259_00315, A0259_19325.
  2-Oxoglutarate <=> L-Glutamate. L-Alanine + 2-Oxoglutarate <=> Pyruvate + L-Glutamate (R00258, EC 2.6.1.2). Catalysed by alanine-synthesizing transaminase: A0259_15265.
  (S)-1-Pyrroline-5-carboxylate => L-Proline. L-Proline + NAD+ <=> (S)-1-Pyrroline-5-carboxylate + NADH + H+ (R01248, EC 1.5.1.2). Catalysed by pyrroline-5-carboxylate reductase: A0259_05565.
  O-Phospho-L-serine => L-Cysteine. O-Phospho-L-serine + Hydrogen sulfide <=> L-Cysteine + Orthophosphate (R07274, EC 2.5.1.47). Catalysed by cysteine synthase: A0259_15810.
  O-Acetyl-L-serine => S-Sulfo-L-cysteine. O-Acetyl-L-serine + Thiosulfate <=> S-Sulfo-L-cysteine + Acetate (R03132, EC 2.5.1.144). Catalysed by S-sulfo-L-cysteine synthase (O-acetyl-L-serine-dependent): cysM (A0259_15845).
  L-Histidinol => L-Histidine. L-Histidinol + 2 NAD+ + H2O <=> L-Histidine + 2 NADH + 2 H+ (R01158, EC 1.1.1.23). Catalysed by histidinol dehydrogenase: hisD.
  L-Leucine <=> 4-Methyl-2-oxopentanoate. L-Leucine + 2-Oxoglutarate <=> 4-Methyl-2-oxopentanoate + L-Glutamate (R01090, EC 2.6.1.42). Catalysed by branched-chain amino acid aminotransferase: A0259_00305.

This pathway is Biosynthesis of amino acids - Shigella sp. PAMC 28760.
KEGG pathway shq01230
Class: Pathway map

[Modules complete in this genome]
  Valine/isoleucine biosynthesis, pyruvate => valine / 2-oxobutanoate => isoleucine (M00019)
  Serine biosynthesis, glycerate-3P => serine (M00020)
  Cysteine biosynthesis, serine => cysteine (M00021)
  Shikimate pathway, phosphoenolpyruvate + erythrose-4P => chorismate (M00022)
  Tryptophan biosynthesis, chorismate => tryptophan (M00023)
  Phenylalanine biosynthesis, chorismate => phenylpyruvate => phenylalanine (M00024)
  Tyrosine biosynthesis, chorismate => HPP => tyrosine (M00025)
  Histidine biosynthesis, PRPP => histidine (M00026)
  Ornithine biosynthesis, glutamate => ornithine (M00028)
  Citrate cycle, first carbon oxidation, oxaloacetate => 2-oxoglutarate (M00010)
  Glycolysis, core module involving three-carbon compounds (M00002)
  PRPP biosynthesis, ribose-5P => PRPP (M00005)
  Pentose phosphate pathway, non-oxidative phase, fructose-6P => ribose-5P (M00007)
  Proline biosynthesis, glutamate => proline (M00015)
  Lysine biosynthesis, succinyl-DAP pathway, aspartate => lysine (M00016)
  Methionine biosynthesis, aspartate => homoserine => methionine (M00017)
  Threonine biosynthesis, aspartate => homoserine => threonine (M00018)
  Isoleucine biosynthesis, threonine => 2-oxobutanoate => isoleucine (M00570)
  Leucine biosynthesis, 2-oxoisovalerate => 2-oxoisocaproate (M00432)
  Arginine biosynthesis, ornithine => arginine (M00844)
